A KEGG organism pathway
Organism: Bifidobacterium breve 689b (Prokaryotes > Bacteria > Actinomycetota > Bifidobacterium)
Projected from a reference pathway through KEGG orthologs, so not all of it need apply to this organism.

[Reactions]
- Enzyme N6-(dihydrolipoyl)lysine => Enzyme N6-(lipoyl)lysine. Enzyme N6-(dihydrolipoyl)lysine + NAD+ <=> Enzyme N6-(lipoyl)lysine + NADH + H+ (R07618, EC 1.8.1.4). Catalysed by dihydrolipoyl dehydrogenase: B689b_0683.
- 4-Trimethylammoniobutanal => 4-Trimethylammoniobutanoate. 4-Trimethylammoniobutanal + NAD+ + H2O <=> 4-Trimethylammoniobutanoate + NADH + H+ (R03283, EC 1.2.1.3). Catalysed by aldehyde dehydrogenase (NAD+): B689b_0577.

The pathway described above: Lysine degradation - Bifidobacterium breve 689b
KEGG pathway bbrv00310
Class: Metabolism > Amino acid metabolism
